Pathway: Metabolic pathways - Paracoccus sp. AK26 (part 5 of 8)
KEGG pathway paak01100
Organism: Paracoccus sp. AK26 (Prokaryotes > Bacteria > Alphaproteobacteria > Paracoccus)
Genes are placed on KEGG's reference pathway by orthology. The organism may not use every step.

Thiamine salvage pathway, HMP/HET => TMP (module M00899, partly present):
1. 5-(2-Hydroxyethyl)-4-methylthiazole <=> 4-Methyl-5-(2-phosphooxyethyl)thiazole. Reaction R04448. No gene is listed for this step.
2. New starting compound: 4-Amino-5-hydroxymethyl-2-methylpyrimidine <=> 4-Amino-2-methyl-5-(phosphooxymethyl)pyrimidine. ATP + 4-Amino-5-hydroxymethyl-2-methylpyrimidine <=> ADP + 4-Amino-2-methyl-5-(phosphooxymethyl)pyrimidine (R03471, EC 2.7.1.49). Catalysed by hydroxymethylpyrimidine/phosphomethylpyrimidine kinase: thiD (FIU66_14050).
3. 4-Amino-2-methyl-5-(phosphooxymethyl)pyrimidine <=> 4-Amino-5-hydroxymethyl-2-methylpyrimidine diphosphate. ATP + 4-Amino-2-methyl-5-(phosphooxymethyl)pyrimidine <=> ADP + 4-Amino-5-hydroxymethyl-2-methylpyrimidine diphosphate (R04509, EC 2.7.4.7). Catalysed by hydroxymethylpyrimidine/phosphomethylpyrimidine kinase: thiD.
4. 4-Amino-5-hydroxymethyl-2-methylpyrimidine diphosphate + 4-Methyl-5-(2-phosphooxyethyl)thiazole <=> Thiamin monophosphate. 4-Amino-5-hydroxymethyl-2-methylpyrimidine diphosphate + 4-Methyl-5-(2-phosphooxyethyl)thiazole <=> Diphosphate + Thiamin monophosphate (R03223, EC 2.5.1.3). Catalysed by thiamine-phosphate pyrophosphorylase: FIU66_05555, FIU66_14070.

UDP-MurNAc biosynthesis, anhMurNAc => UDP-MurNAc (module M00996, partly present):
1. 1,6-Anhydro-N-acetyl-beta-muramate <=> N-Acetylmuramic acid 6-phosphate. ATP + 1,6-Anhydro-N-acetyl-beta-muramate + H2O <=> ADP + N-Acetylmuramic acid 6-phosphate (R12755, EC 2.7.1.170). Catalysed by anhydro-N-acetylmuramic acid kinase: FIU66_07825.
2. N-Acetylmuramic acid 6-phosphate <=> N-Acetylmuramate. Reaction R11785. No gene is listed for this step.
3. N-Acetylmuramate <=> N-Acetylmuramic acid alpha-1-phosphate. N-Acetylmuramate + ATP <=> N-Acetylmuramic acid alpha-1-phosphate + ADP (R11024, EC 2.7.1.221). Catalysed by N-acetylmuramate 1-kinase: tsaE (FIU66_00455).
4. N-Acetylmuramic acid alpha-1-phosphate <=> UDP-N-acetylmuramate. N-Acetylmuramic acid alpha-1-phosphate + UTP <=> UDP-N-acetylmuramate + Diphosphate (R11025, EC 2.7.7.99). Catalysed by N-acetyl-alpha-D-muramate 1-phosphate uridylyltransferase: FIU66_00450.

Methionine degradation (module M00035, partly present):
1. L-Methionine <=> S-Adenosyl-L-methionine. Orthophosphate + Diphosphate + S-Adenosyl-L-methionine <=> ATP + L-Methionine + H2O (R00177, EC 2.5.1.6). Catalysed by S-adenosylmethionine synthetase: FIU66_04065.
2. S-Adenosyl-L-methionine <=> S-Adenosyl-L-homocysteine. Reaction R04858. No gene is listed for this step.
3. S-Adenosyl-L-homocysteine <=> L-Homocysteine. S-Adenosyl-L-homocysteine + H2O <=> Adenosine + L-Homocysteine (R00192, EC 3.13.2.1). Catalysed by adenosylhomocysteinase: FIU66_04070.
4. L-Serine + L-Homocysteine <=> L-Cystathionine. Reaction R01290. No gene is listed for this step.

Polyamine biosynthesis, arginine => agmatine => putrescine => spermidine (module M00133, partly present):
1. L-Arginine <=> Agmatine. L-Arginine <=> Agmatine + CO2 (R00566, EC 4.1.1.19). Catalysed by arginine decarboxylase: FIU66_15570, FIU66_16140, FIU66_17240.
2. Agmatine <=> Putrescine. Agmatine + H2O <=> Putrescine + Urea (R01157, EC 3.5.3.11). Catalysed by agmatinase: speB (FIU66_12930).
3. New starting compound: S-Adenosyl-L-methionine <=> S-Adenosylmethioninamine. Reaction R00178. No gene is listed for this step.
4. S-Adenosylmethioninamine + Putrescine <=> Spermidine. Reaction R01920. No gene is listed for this step.

Galactose degradation, Leloir pathway, galactose => alpha-D-glucose-1P (module M00632, partly present):
1. D-Galactose <=> alpha-D-Galactose (R10619, EC 5.1.3.3). Catalysed by aldose 1-epimerase: FIU66_12000.
2. alpha-D-Galactose <=> alpha-D-Galactose 1-phosphate. Reaction R01092. No gene is listed for this step.
3. alpha-D-Galactose 1-phosphate + UDP-glucose <=> UDP-alpha-D-galactose + D-Glucose 1-phosphate. Reaction R00955. No gene is listed for this step.
4. UDP-alpha-D-galactose <=> UDP-glucose. UDP-glucose <=> UDP-alpha-D-galactose (R00291, EC 5.1.3.2). Catalysed by UDP-glucose 4-epimerase: galE (FIU66_00595), FIU66_11700.

Dimethylsulfoniopropionate (DMSP) degradation, demethylation pathway, DMSP => methanethiol (module M00990, partly present):
1. S,S-Dimethyl-beta-propiothetin <=> 3-(Methylthio)propanoate. Reaction R10333. No gene is listed for this step.
2. 3-(Methylthio)propanoate <=> 3-(Methylthio)propanoyl-CoA. ATP + 3-(Methylthio)propanoate + CoA <=> AMP + Diphosphate + 3-(Methylthio)propanoyl-CoA (R10820, EC 6.2.1.44). Catalysed by 3-(methylthio)propionyl---CoA ligase: FIU66_13110.
3. 3-(Methylthio)propanoyl-CoA <=> 3-(Methylthio)acryloyl-CoA. 3-(Methylthio)propanoyl-CoA + Acceptor <=> 3-(Methylthio)acryloyl-CoA + Reduced acceptor (R11130, EC 1.3.99.41). Catalysed by 3-(methylsulfanyl)propanoyl-CoA dehydrogenase: FIU66_02305, FIU66_06500.
4. 3-(Methylthio)acryloyl-CoA <=> Methanethiol + Acetaldehyde. Reaction R10936. No gene is listed for this step.

Zeaxanthin biosynthesis, lycopene => beta-carotene => zeaxanthin (module M01045, partly present):
1. Lycopene <=> gamma-Carotene. Reaction R05341. No gene is listed for this step.
2. gamma-Carotene <=> beta-Carotene. Reaction R03824. No gene is listed for this step.
3. beta-Carotene => beta-Cryptoxanthin. beta-Carotene + 2 Reduced ferredoxin + H+ + Oxygen <=> beta-Cryptoxanthin + 2 Oxidized ferredoxin + H2O (R07558, EC 1.14.15.24). Catalysed by beta-carotene 3-hydroxylase: FIU66_14245.
4. beta-Cryptoxanthin => Zeaxanthin. beta-Cryptoxanthin + 2 Reduced ferredoxin + H+ + Oxygen <=> Zeaxanthin + 2 Oxidized ferredoxin + H2O (R07559, EC 1.14.15.24). Catalysed by beta-carotene 3-hydroxylase: FIU66_14245.

Further reactions:
* trans-Hexadec-2-enoyl-CoA <=> (S)-3-Hydroxyhexadecanoyl-CoA. (S)-3-Hydroxyhexadecanoyl-CoA <=> trans-Hexadec-2-enoyl-CoA + H2O (R04738, EC 4.2.1.17). Catalysed by 3-hydroxyacyl-CoA dehydrogenase / enoyl-CoA hydratase / 3-hydroxybutyryl-CoA epimerase: FIU66_06480.
* (S)-3-Hydroxyhexadecanoyl-CoA <=> 3-Oxopalmitoyl-CoA. (S)-3-Hydroxyhexadecanoyl-CoA + NAD+ <=> 3-Oxopalmitoyl-CoA + NADH + H+ (R04737, EC 1.1.1.35). Catalysed by 3-hydroxyacyl-CoA dehydrogenase / enoyl-CoA hydratase / 3-hydroxybutyryl-CoA epimerase: FIU66_06480; 3-hydroxyacyl-CoA dehydrogenase: FIU66_15690, FIU66_16775.
* trans-Tetradec-2-enoyl-CoA <=> (S)-3-Hydroxytetradecanoyl-CoA. (S)-3-Hydroxytetradecanoyl-CoA <=> trans-Tetradec-2-enoyl-CoA + H2O (R04740, EC 4.2.1.17). Catalysed by 3-hydroxyacyl-CoA dehydrogenase / enoyl-CoA hydratase / 3-hydroxybutyryl-CoA epimerase: FIU66_06480.
* (S)-3-Hydroxytetradecanoyl-CoA <=> 3-Oxotetradecanoyl-CoA. (S)-3-Hydroxytetradecanoyl-CoA + NAD+ <=> 3-Oxotetradecanoyl-CoA + NADH (R04739, EC 1.1.1.35). Catalysed by 3-hydroxyacyl-CoA dehydrogenase / enoyl-CoA hydratase / 3-hydroxybutyryl-CoA epimerase: FIU66_06480; 3-hydroxyacyl-CoA dehydrogenase: FIU66_15690, FIU66_16775.
* 2-trans-Dodecenoyl-CoA <=> (S)-3-Hydroxydodecanoyl-CoA. (S)-3-Hydroxydodecanoyl-CoA <=> 2-trans-Dodecenoyl-CoA + H2O (R04170, EC 4.2.1.17). Catalysed by 3-hydroxyacyl-CoA dehydrogenase / enoyl-CoA hydratase / 3-hydroxybutyryl-CoA epimerase: FIU66_06480.
* (S)-3-Hydroxydodecanoyl-CoA <=> 3-Oxododecanoyl-CoA. (S)-3-Hydroxydodecanoyl-CoA + NAD+ <=> 3-Oxododecanoyl-CoA + NADH + H+ (R04741, EC 1.1.1.35). Catalysed by 3-hydroxyacyl-CoA dehydrogenase / enoyl-CoA hydratase / 3-hydroxybutyryl-CoA epimerase: FIU66_06480; 3-hydroxyacyl-CoA dehydrogenase: FIU66_15690, FIU66_16775.
* trans-Dec-2-enoyl-CoA <=> (S)-Hydroxydecanoyl-CoA. (S)-Hydroxydecanoyl-CoA <=> trans-Dec-2-enoyl-CoA + H2O (R04744, EC 4.2.1.17). Catalysed by 3-hydroxyacyl-CoA dehydrogenase / enoyl-CoA hydratase / 3-hydroxybutyryl-CoA epimerase: FIU66_06480.
* (S)-Hydroxydecanoyl-CoA <=> 3-Oxodecanoyl-CoA. (S)-Hydroxydecanoyl-CoA + NAD+ <=> 3-Oxodecanoyl-CoA + NADH + H+ (R04743, EC 1.1.1.35). Catalysed by 3-hydroxyacyl-CoA dehydrogenase: FIU66_15690, FIU66_16775.
* trans-Oct-2-enoyl-CoA <=> (S)-3-Hydroxyoctanoyl-CoA. (S)-3-Hydroxyoctanoyl-CoA <=> trans-Oct-2-enoyl-CoA + H2O (R04746, EC 4.2.1.17). Catalysed by 3-hydroxyacyl-CoA dehydrogenase / enoyl-CoA hydratase / 3-hydroxybutyryl-CoA epimerase: FIU66_06480.
* (S)-3-Hydroxyoctanoyl-CoA <=> 3-Oxooctanoyl-CoA. (S)-3-Hydroxyoctanoyl-CoA + NAD+ <=> 3-Oxooctanoyl-CoA + NADH + H+ (R04745, EC 1.1.1.35). Catalysed by 3-hydroxyacyl-CoA dehydrogenase / enoyl-CoA hydratase / 3-hydroxybutyryl-CoA epimerase: FIU66_06480; 3-hydroxyacyl-CoA dehydrogenase: FIU66_15690, FIU66_16775.
* trans-Hex-2-enoyl-CoA <=> (S)-Hydroxyhexanoyl-CoA. (S)-Hydroxyhexanoyl-CoA <=> trans-Hex-2-enoyl-CoA + H2O (R04749, EC 4.2.1.17). Catalysed by 3-hydroxyacyl-CoA dehydrogenase / enoyl-CoA hydratase / 3-hydroxybutyryl-CoA epimerase: FIU66_06480.
* (S)-Hydroxyhexanoyl-CoA <=> 3-Oxohexanoyl-CoA. (S)-Hydroxyhexanoyl-CoA + NAD+ <=> 3-Oxohexanoyl-CoA + NADH + H+ (R04748, EC 1.1.1.35). Catalysed by 3-hydroxyacyl-CoA dehydrogenase / enoyl-CoA hydratase / 3-hydroxybutyryl-CoA epimerase: FIU66_06480; 3-hydroxyacyl-CoA dehydrogenase: FIU66_15690, FIU66_16775.
* 3-Oxohexanoyl-CoA <=> Butanoyl-CoA + Acetyl-CoA. Acetyl-CoA + Butanoyl-CoA <=> CoA + 3-Oxohexanoyl-CoA (R01177, EC 2.3.1.9). Catalysed by acetyl-CoA C-acetyltransferase: FIU66_00310, FIU66_00795, FIU66_02500, FIU66_06490, FIU66_15685.
* Crotonoyl-CoA <=> (S)-3-Hydroxybutanoyl-CoA. (S)-3-Hydroxybutanoyl-CoA <=> Crotonoyl-CoA + H2O (R03026, EC 4.2.1.150, 4.2.1.17). Catalysed by short-chain-enoyl-CoA hydratase: FIU66_13550; 3-hydroxyacyl-CoA dehydrogenase / enoyl-CoA hydratase / 3-hydroxybutyryl-CoA epimerase: FIU66_06480.
* (S)-3-Hydroxybutanoyl-CoA <=> Acetoacetyl-CoA. (S)-3-Hydroxybutanoyl-CoA + NAD+ <=> Acetoacetyl-CoA + NADH + H+ (R01975, EC 1.1.1.35). Catalysed by 3-hydroxyacyl-CoA dehydrogenase / enoyl-CoA hydratase / 3-hydroxybutyryl-CoA epimerase: FIU66_06480; 3-hydroxyacyl-CoA dehydrogenase: FIU66_15690, FIU66_16775.
* Catechol <=> 2-Hydroxymuconate semialdehyde. Catechol + Oxygen <=> 2-Hydroxymuconate semialdehyde (R00816, EC 1.13.11.2). Catalysed by catechol 2,3-dioxygenase: FIU66_13070.
* 4-Methylcatechol <=> 2-Hydroxy-5-methyl-cis,cis-muconic semialdehyde. 4-Methylcatechol + Oxygen <=> 2-Hydroxy-5-methyl-cis,cis-muconic semialdehyde (R05295, EC 1.13.11.2). Catalysed by catechol 2,3-dioxygenase: FIU66_13070.
* Pyruvate <=> Oxaloacetate. ATP + Pyruvate + HCO3- <=> ADP + Orthophosphate + Oxaloacetate (R00344, EC 6.4.1.1). Catalysed by pyruvate carboxylase: FIU66_08085.
* 2-Oxoglutarate <=> L-Glutamate. L-Glutamate + NADP+ + H2O <=> 2-Oxoglutarate + Ammonia + NADPH + H+ (R00248, EC 1.4.1.13, 1.4.1.3). Catalysed by glutamate dehydrogenase (NAD(P)+): FIU66_02295; glutamate synthase (NADPH) large chain: gltB (FIU66_01270); glutamate synthase (NADPH) small chain: FIU66_01260.
* 5'-Methylthioadenosine <=> 5-Methylthio-D-ribose. 5'-Methylthioadenosine + H2O <=> Adenine + 5-Methylthio-D-ribose (R01401, EC 3.2.2.9). Catalysed by adenosylhomocysteine nucleosidase: FIU66_01930.
* 5'-Methylthioadenosine <=> S-Methyl-5-thio-D-ribose 1-phosphate. 5'-Methylthioadenosine + Orthophosphate <=> Adenine + S-Methyl-5-thio-D-ribose 1-phosphate (R01402, EC 2.4.2.28). Catalysed by purine-nucleoside/S-methyl-5'-thioadenosine phosphorylase / adenosine deaminase: pgeF.
* Uroporphyrinogen III <=> Precorrin 2. 2 S-Adenosyl-L-methionine + Uroporphyrinogen III <=> 2 S-Adenosyl-L-homocysteine + Precorrin 2 (R03194, EC 2.1.1.107). Catalysed by uroporphyrin-III C-methyltransferase: cobA (FIU66_01200).
* 5-Oxopentanoate <=> Glutarate. 5-Oxopentanoate + NAD+ + H2O <=> Glutarate + NADH + H+ (R02401, EC 1.2.1.20). Catalysed by succinate-semialdehyde dehydrogenase / glutarate-semialdehyde dehydrogenase: FIU66_03530, FIU66_12480.
* (S)-2-Hydroxyglutarate <=> 2-Oxoglutarate. (S)-2-Hydroxyglutarate + Quinone <=> 2-Oxoglutarate + Hydroquinone (R12217, EC 1.1.5.13). Catalysed by (S)-2-hydroxyglutarate dehydrogenase: lhgO (FIU66_11720).
* Glutaryl-CoA <=> Crotonoyl-CoA. Glutaryl-CoA + Electron-transferring flavoprotein <=> Crotonoyl-CoA + Reduced electron-transferring flavoprotein + CO2 (R02488, EC 1.3.8.6). Catalysed by glutaryl-CoA dehydrogenase: FIU66_13985.
* D-Lysine <=> 6-Amino-2-oxohexanoate (R13034). Catalysed by D-lysine oxidase: FIU66_08030.
* Delta1-Piperideine-2-carboxylate <=> L-Pipecolate. L-Pipecolate + NADP+ <=> Delta1-Piperideine-2-carboxylate + NADPH + H+ (R02203, EC 1.5.1.21). Catalysed by delta1-piperideine-2-carboxylate reductase: FIU66_17615.
* L-2-Aminoadipate 6-semialdehyde <=> L-2-Aminoadipate (R13037). Catalysed by L-aminoadipate-semialdehyde dehydrogenase: FIU66_17435.
* 2-Oxoadipate <=> (R)-2-Hydroxyglutarate. 2-Oxoadipate + Oxygen <=> (R)-2-Hydroxyglutarate + CO2 (R13011, EC 1.13.11.93). Catalysed by 2-oxoadipate dioxygenase/decarboxylase: FIU66_17445.
* Hydrogenobyrinate a,c diamide <=> Cob(II)yrinate a,c diamide. Hydrogenobyrinate a,c diamide + Cobalt ion + ATP + H2O <=> Cob(II)yrinate a,c diamide + Orthophosphate + ADP + H+ (R05227, EC 6.6.1.2). Catalysed by cobaltochelatase CobS: cobS (FIU66_08225); cobaltochelatase CobT: cobT (FIU66_10625).
* D-Glycerate <=> 2-Phospho-D-glycerate. D-Glycerate + ATP <=> 2-Phospho-D-glycerate + ADP (R08572, EC 2.7.1.165). Catalysed by glycerate 2-kinase: FIU66_15560; glycerate 2-kinase: FIU66_00240.
* N6-(L-1,3-Dicarboxypropyl)-L-lysine <=> L-Lysine. N6-(L-1,3-Dicarboxypropyl)-L-lysine + NAD+ + H2O <=> L-Lysine + 2-Oxoglutarate + NADH + H+ (R00715, EC 1.5.1.7). Catalysed by saccharopine dehydrogenase (NAD+, L-lysine forming): FIU66_12690.
* 1-Deoxy-D-xylulose 5-phosphate + Iminoglycine + Thiocarboxy-[sulfur-carrier protein] <=> 2-[(2R,5Z)-2-Carboxy-4-methylthiazol-5(2H)-ylidene]ethyl phosphate. 1-Deoxy-D-xylulose 5-phosphate + Iminoglycine + Thiocarboxy-[sulfur-carrier protein] <=> 2-[(2R,5Z)-2-Carboxy-4-methylthiazol-5(2H)-ylidene]ethyl phosphate + Sulfur-carrier protein + 2 H2O (R10247, EC 2.8.1.10). Catalysed by thiazole synthase: FIU66_14065.
* 4-Amino-5-hydroxymethyl-2-methylpyrimidine diphosphate + 2-(2-Carboxy-4-methylthiazol-5-yl)ethyl phosphate <=> Thiamin monophosphate. 4-Amino-5-hydroxymethyl-2-methylpyrimidine diphosphate + 2-(2-Carboxy-4-methylthiazol-5-yl)ethyl phosphate <=> Thiamin monophosphate + Diphosphate + CO2 (R10712, EC 2.5.1.3). Catalysed by thiamine-phosphate pyrophosphorylase: FIU66_05555, FIU66_14070.
* Demethylmenaquinol <=> Menaquinol. Demethylmenaquinol + S-Adenosyl-L-methionine <=> Menaquinol + S-Adenosyl-L-homocysteine (R09736, EC 2.1.1.163). Catalysed by demethylmenaquinone methyltransferase / 2-methoxy-6-polyprenyl-1,4-benzoquinol methylase: ubiE.
* D-Xylulose <=> D-Xylulose 5-phosphate. ATP + D-Xylulose <=> ADP + D-Xylulose 5-phosphate (R01639, EC 2.7.1.17). Catalysed by xylulokinase: xylB (FIU66_09180).
* Cob(II)yrinate a,c diamide <=> Adenosyl cobyrinate a,c diamide. 2 ATP + 2 Cob(II)yrinate a,c diamide + [Reduced NADPH---hemoprotein reductase] <=> 2 Triphosphate + 2 Adenosyl cobyrinate a,c diamide + [Oxidized NADPH---hemoprotein reductase] (R12184, EC 2.5.1.17). Catalysed by cob(I)alamin adenosyltransferase: FIU66_11140.
* Adenosyl cobyrinate a,c diamide <=> Adenosyl cobyrinate hexaamide. Adenosyl cobyrinate a,c diamide + 4 L-Glutamine + 4 ATP + 4 H2O <=> Adenosyl cobyrinate hexaamide + 4 L-Glutamate + 4 Orthophosphate + 4 ADP (R05225, EC 6.3.5.10). Catalysed by adenosylcobyric acid synthase: FIU66_11845.
* Adenosyl cobyrinate hexaamide <=> Adenosyl cobinamide. ATP + Adenosyl cobyrinate hexaamide + (R)-1-Aminopropan-2-ol <=> ADP + Orthophosphate + Adenosyl cobinamide (R07302, EC 6.3.1.10). Catalysed by cobalamin biosynthesis protein CobC: FIU66_09295.
* Adenosyl cobyrinate hexaamide <=> Adenosyl cobinamide phosphate. Adenosyl cobyrinate hexaamide + D-1-Aminopropan-2-ol O-phosphate + ATP <=> Adenosyl cobinamide phosphate + ADP + Orthophosphate (R06529, EC 6.3.1.10). Catalysed by cobalamin biosynthesis protein CobC: FIU66_09295.
* trans-Cinnamate <=> cis-3-(3-Carboxyethenyl)-3,5-cyclohexadiene-1,2-diol. trans-Cinnamate + Oxygen + NADH + H+ <=> cis-3-(3-Carboxyethenyl)-3,5-cyclohexadiene-1,2-diol + NAD+ (R06783, EC 1.14.12.19). Catalysed by 3-phenylpropionate/trans-cinnamate dioxygenase ferredoxin reductase component: FIU66_02775.
* Coproporphyrin III <=> Fe-coproporphyrin III. Fe-coproporphyrin III + 2 H+ <=> Coproporphyrin III + Fe2+ (R11329, EC 4.99.1.9). Catalysed by protoporphyrin/coproporphyrin ferrochelatase: FIU66_02660.
* L-Formylkynurenine <=> L-Kynurenine. L-Formylkynurenine + H2O <=> Formate + L-Kynurenine (R01959, EC 3.5.1.9). Catalysed by arylformamidase: FIU66_03535.
* 3-Hydroxy-L-kynurenine <=> 3-Hydroxyanthranilate. 3-Hydroxy-L-kynurenine + H2O <=> 3-Hydroxyanthranilate + L-Alanine (R02668, EC 3.7.1.3). Catalysed by kynureninase: kynU (FIU66_01765).
* Nicotinate D-ribonucleotide <=> Deamino-NAD+. ATP + Nicotinate D-ribonucleotide <=> Diphosphate + Deamino-NAD+ (R03005, EC 2.7.7.18). Catalysed by nicotinate-nucleotide adenylyltransferase: FIU66_08880.
* Deamino-NAD+ <=> NAD+. ATP + Deamino-NAD+ + Ammonia <=> AMP + Diphosphate + NAD+ (R00189, EC 6.3.1.5). Catalysed by NAD+ synthase: FIU66_01095.
* Glycine <=> Iminoglycine. Glycine + Oxygen <=> Iminoglycine + Hydrogen peroxide (R07463, EC 1.4.3.19). Catalysed by glycine oxidase: FIU66_14055.
* (2S,3R)-3-Hydroxybutane-1,2,3-tricarboxylate <=> Succinate. (2S,3R)-3-Hydroxybutane-1,2,3-tricarboxylate <=> Pyruvate + Succinate (R00409, EC 4.1.3.30). Catalysed by methylisocitrate lyase: prpB (FIU66_00950).
* Oxaloacetate <=> L-Aspartate. L-Aspartate + 2-Oxoglutarate <=> Oxaloacetate + L-Glutamate (R00355, EC 2.6.1.1). Catalysed by aspartate aminotransferase: FIU66_06085, FIU66_17430; aspartate aminotransferase: FIU66_12460.
* Glycine <=> 5-Aminolevulinate. Succinyl-CoA + Glycine <=> 5-Aminolevulinate + CoA + CO2 (R00830, EC 2.3.1.37). Catalysed by 5-aminolevulinate synthase: hemA (FIU66_10400).
* Anthraniloyl-CoA <=> 2-Methylquinolin-4-ol. Anthraniloyl-CoA + 2 Malonyl-CoA <=> 2-Methylquinolin-4-ol + 3 CO2 + 3 CoA (R12049, EC 2.3.1.-). Catalysed by acyl carrier protein: FIU66_04740, FIU66_12770.
* Indoleglycerol phosphate <=> Indole. Indoleglycerol phosphate <=> Indole + D-Glyceraldehyde 3-phosphate (R02340, EC 4.2.1.20). Catalysed by tryptophan synthase alpha chain: FIU66_08835; tryptophan synthase beta chain: trpB.
* 7-Cyano-7-carbaguanine <=> 7-Aminomethyl-7-carbaguanine. 7-Aminomethyl-7-carbaguanine + 2 NADP+ <=> 7-Cyano-7-carbaguanine + 2 NADPH + 2 H+ (R07605, EC 1.7.1.13). Catalysed by 7-cyano-7-deazaguanine reductase: queF (FIU66_11815).
* Acetate <=> Acetyl-CoA. ATP + Acetate + CoA <=> AMP + Diphosphate + Acetyl-CoA (R00235, EC 6.2.1.1). Catalysed by acetyl-CoA synthetase: acs (FIU66_00885), acs (FIU66_03795), acs (FIU66_16105).
* D-Glucose 1-phosphate <=> UDP-glucose. UTP + D-Glucose 1-phosphate <=> Diphosphate + UDP-glucose (R00289, EC 2.7.7.9). Catalysed by UTP--glucose-1-phosphate uridylyltransferase: FIU66_00590.
* 5,10-Methylenetetrahydrofolate <=> 5-Methyltetrahydrofolate. 5-Methyltetrahydrofolate + NAD+ <=> 5,10-Methylenetetrahydrofolate + NADH + H+ (R07168, EC 1.5.1.54). Catalysed by methylenetetrahydrofolate reductase (NADH): metF (FIU66_02170).
* Thiamine <=> Thiamin diphosphate. ATP + Thiamine <=> AMP + Thiamin diphosphate (R00619, EC 2.7.6.2). Catalysed by thiamine pyrophosphokinase: FIU66_07905.
* 2-trans,6-trans-Farnesal <=> Farnesoic acid. 2-trans,6-trans-Farnesal + NAD+ + H2O <=> Farnesoic acid + NADH + H+ (R08146, EC 1.2.1.3). Catalysed by aldehyde dehydrogenase (NAD+): FIU66_01540, FIU66_02895.
* (S)-Malate <=> Glyoxylate. (S)-Malate + CoA <=> Acetyl-CoA + H2O + Glyoxylate (R00472, EC 2.3.3.9). Catalysed by malate synthase: FIU66_01990.
* 5-Hydroxyisourate <=> 5-Hydroxy-2-oxo-4-ureido-2,5-dihydro-1H-imidazole-5-carboxylate. 5-Hydroxyisourate + H2O <=> 5-Hydroxy-2-oxo-4-ureido-2,5-dihydro-1H-imidazole-5-carboxylate (R06601, EC 3.5.2.17). Catalysed by 5-hydroxyisourate hydrolase: uraH (FIU66_05625).
* (S)-Allantoin <=> Allantoate. (S)-Allantoin + H2O <=> Allantoate (R02425, EC 3.5.2.5). Catalysed by allantoinase: puuE (FIU66_05580).
* L-Threonine <=> 2-Oxobutanoate. L-Threonine <=> 2-Oxobutanoate + Ammonia (R00996, EC 4.3.1.19). Catalysed by threonine dehydratase: ilvA, FIU66_05600.
* S-Adenosyl-L-homocysteine <=> S-Ribosyl-L-homocysteine. S-Adenosyl-L-homocysteine + H2O <=> S-Ribosyl-L-homocysteine + Adenine (R00194, EC 3.2.2.9). Catalysed by adenosylhomocysteine nucleosidase: FIU66_01930.
* Ammonia <=> L-Glutamine. ATP + L-Glutamate + Ammonia <=> ADP + Orthophosphate + L-Glutamine (R00253, EC 6.3.1.2). Catalysed by glutamine synthetase: FIU66_06565, glnA (FIU66_09335), FIU66_09430, FIU66_11585.
* Very-long-chain acyl-CoA <=> Very-long-chain alpha-carboxyacyl-CoA. ATP + Very-long-chain acyl-CoA + HCO3- <=> ADP + Orthophosphate + Very-long-chain alpha-carboxyacyl-CoA (R13256, EC 6.4.1.-). Catalysed by acetyl-CoA/propionyl-CoA/long-chain acyl-CoA carboxylase, biotin carboxylase, biotin carboxyl carrier protein: FIU66_00330.
* (2R)-3-Sulfolactate <=> 3-Sulfopyruvate. (2R)-3-Sulfolactate + NAD+ <=> 3-Sulfopyruvate + NADH + H+ (R07136, EC 1.1.1.37). Catalysed by malate dehydrogenase: mdh.
* 3-Oxopropanoate <=> Acetyl-CoA. 3-Oxopropanoate + CoA + NAD+ <=> Acetyl-CoA + CO2 + NADH + H+ (R00705, EC 1.2.1.18, 1.2.1.27). Catalysed by malonate-semialdehyde dehydrogenase (acetylating) / methylmalonate-semialdehyde dehydrogenase: FIU66_03890.
* 3-Oxopropanoate <=> Acetyl-CoA. 3-Oxopropanoate + CoA + NADP+ <=> Acetyl-CoA + CO2 + NADPH + H+ (R00706, EC 1.2.1.18). Catalysed by malonate-semialdehyde dehydrogenase (acetylating) / methylmalonate-semialdehyde dehydrogenase: FIU66_03890.
* O-Phospho-L-homoserine <=> L-Threonine. O-Phospho-L-homoserine + H2O <=> L-Threonine + Orthophosphate (R01466, EC 4.2.3.1). Catalysed by threonine synthase: FIU66_03130.
* 2-Hydroxycyclohexane-1-carbonyl-CoA <=> 2-Oxocyclohexane-1-carbonyl-CoA. 2-Hydroxycyclohexane-1-carbonyl-CoA + NAD+ <=> 2-Oxocyclohexane-1-carbonyl-CoA + NADH + H+ (R05582, EC 1.1.1.-). Catalysed by 2-hydroxycyclohexanecarboxyl-CoA dehydrogenase: FIU66_16220.
* D-Galacturonate <=> D-Tagaturonate (R01983, EC 5.3.1.12). Catalysed by glucuronate isomerase: uxaC.
* Acetoacetate <=> (R)-3-Hydroxybutanoate. (R)-3-Hydroxybutanoate + NAD+ <=> Acetoacetate + NADH + H+ (R01361, EC 1.1.1.30). Catalysed by 3-hydroxybutyrate dehydrogenase: FIU66_06075.
* 3-Aminopropanal <=> beta-Alanine. 3-Aminopropanal + NAD+ + H2O <=> beta-Alanine + NADH + H+ (R00904, EC 1.2.1.3). Catalysed by aldehyde dehydrogenase (NAD+): FIU66_01540, FIU66_02895.
* CDP-3,6-dideoxy-D-glucose <=> CDP-3,6-dideoxy-D-mannose (R04266, EC 5.1.3.10). Catalysed by CDP-paratose 2-epimerase: FIU66_17805.
* 1D-myo-Inositol 3-phosphate <=> myo-Inositol. 1D-myo-Inositol 3-phosphate + H2O <=> myo-Inositol + Orthophosphate (R01187, EC 3.1.3.25). Catalysed by myo-inositol-1(or 4)-monophosphatase: FIU66_00070, FIU66_02180.
* N4-Acetylaminobutanal <=> 4-Acetamidobutanoate. N4-Acetylaminobutanal + NAD+ + H2O <=> 4-Acetamidobutanoate + NADH + H+ (R05050, EC 1.2.1.3). Catalysed by aldehyde dehydrogenase (NAD+): FIU66_01540, FIU66_02895.
* gamma-L-Glutamylputrescine <=> gamma-Glutamyl-gamma-aminobutyraldehyde. gamma-L-Glutamylputrescine + H2O + Oxygen <=> gamma-Glutamyl-gamma-aminobutyraldehyde + Ammonia + Hydrogen peroxide (R07415, EC 1.4.3.-). Catalysed by gamma-glutamylputrescine oxidase: FIU66_09425.
* 6-Phospho-D-gluconate <=> 2-Dehydro-3-deoxy-6-phospho-D-gluconate. 6-Phospho-D-gluconate <=> 2-Dehydro-3-deoxy-6-phospho-D-gluconate + H2O (R02036, EC 4.2.1.12). Catalysed by phosphogluconate dehydratase: FIU66_07970.
* 1-Acyl-sn-glycerol 3-phosphate <=> Phosphatidate. Phosphatidate + CoA <=> 1-Acyl-sn-glycerol 3-phosphate + Acyl-CoA (R02241, EC 2.3.1.51). Catalysed by 1-acyl-sn-glycerol-3-phosphate acyltransferase: FIU66_02550.
* (S)-1-Pyrroline-5-carboxylate <=> L-Proline. L-Proline + NAD+ <=> (S)-1-Pyrroline-5-carboxylate + NADH + H+ (R01248, EC 1.5.1.2). Catalysed by pyrroline-5-carboxylate reductase: FIU66_09285.
* alpha-Carotene <=> Zeinoxanthin. alpha-Carotene + 2 Reduced ferredoxin + H+ + Oxygen <=> Zeinoxanthin + 2 Oxidized ferredoxin + H2O (R07530, EC 1.14.15.24). Catalysed by beta-carotene 3-hydroxylase: FIU66_14245.
* Prephenate <=> 3-(4-Hydroxyphenyl)pyruvate. Prephenate + NAD+ <=> 3-(4-Hydroxyphenyl)pyruvate + CO2 + NADH + H+ (R01728, EC 1.3.1.12). Catalysed by cyclohexadieny/prephenate dehydrogenase: FIU66_08460.
* L-Arogenate <=> L-Tyrosine. L-Arogenate + NAD+ <=> L-Tyrosine + CO2 + NADH + H+ (R00732, EC 1.3.1.43). Catalysed by cyclohexadieny/prephenate dehydrogenase: FIU66_08460.
* 1-Acylglycerol <=> Glycerol. 1-Acylglycerol + H2O <=> Glycerol + Fatty acid (R01351, EC 3.1.1.23). Catalysed by acylglycerol lipase: FIU66_17280.
* Phosphatidate <=> CDP-diacylglycerol. CTP + Phosphatidate <=> Diphosphate + CDP-diacylglycerol (R01799, EC 2.7.7.41). Catalysed by phosphatidate cytidylyltransferase: FIU66_07015, FIU66_08715.
* L-Arogenate <=> L-Phenylalanine. L-Arogenate <=> L-Phenylalanine + H2O + CO2 (R00691, EC 4.2.1.51). Catalysed by prephenate dehydratase: FIU66_08295.
* UDP-glucuronate <=> UDP-D-xylose. UDP-glucuronate <=> UDP-D-xylose + CO2 (R01384, EC 4.1.1.35). Catalysed by UDP-glucuronate decarboxylase: FIU66_11630, FIU66_17830.
* UDP-glucose <=> UDP-6-sulfoquinovose. UDP-glucose + Sulfite <=> UDP-6-sulfoquinovose + H2O (R05775, EC 3.13.1.1). Catalysed by UDP-sulfoquinovose synthase: FIU66_09760.
* Methanol <=> Formaldehyde. Methanol + 2 Ferricytochrome cL <=> Formaldehyde + 2 Ferrocytochrome cL + 2 H+ (R01146, EC 1.1.2.10). Catalysed by lanthanide-dependent methanol dehydrogenase: FIU66_13715.
* Starch <=> D-Glucose 1-phosphate. Starch + Orthophosphate <=> Amylose + D-Glucose 1-phosphate (R02111, EC 2.4.1.1). Catalysed by glycogen phosphorylase: FIU66_13025; 4-alpha-glucanotransferase: malQ (FIU66_17760).
* Hexadecanoic acid <=> Palmitoyl-CoA. ATP + Hexadecanoic acid + CoA <=> AMP + Palmitoyl-CoA + Diphosphate (R01280, EC 6.2.1.3). Catalysed by long-chain-fatty-acid---CoA ligase: FIU66_00275.
* Ubiquinone + NADH + H+ => Ubiquinol + NAD+. Ubiquinone + NADH + H+ + 4 H+ <=> Ubiquinol + NAD+ + 4 H+ (R11945, EC 7.1.1.2). Catalysed by NADH-quinone oxidoreductase subunit A: FIU66_04800; NADH-quinone oxidoreductase subunit B: FIU66_04805; NADH-quinone oxidoreductase subunit C: FIU66_04810; NADH-quinone oxidoreductase subunit D: FIU66_04815; NADH-quinone oxidoreductase subunit E: nuoE (FIU66_04820); NADH-quinone oxidoreductase subunit F: nuoF (FIU66_04830); NADH-quinone oxidoreductase subunit G: FIU66_04840; NADH-quinone oxidoreductase subunit H: nuoH (FIU66_04850); NADH-quinone oxidoreductase subunit I: nuoI (FIU66_04860); NADH-quinone oxidoreductase subunit J: FIU66_04870; NADH-quinone oxidoreductase subunit K: nuoK (FIU66_04875); NADH-quinone oxidoreductase subunit L: nuoL (FIU66_04880); NADH-quinone oxidoreductase subunit M: FIU66_04885; NADH-quinone oxidoreductase subunit N: nuoN (FIU66_04890).
* D-Ribose 5-phosphate <=> 5-Phospho-alpha-D-ribose 1-diphosphate. ATP + D-Ribose 5-phosphate <=> AMP + 5-Phospho-alpha-D-ribose 1-diphosphate (R01049, EC 2.7.6.1). Catalysed by ribose-phosphate pyrophosphokinase: FIU66_08605, FIU66_15305.
* Thiosulfate <=> Sulfate. Thiosulfate + 5 H2O + 8 Ferricytochrome c <=> 2 Sulfate + 8 Ferrocytochrome c + 10 H+ (R10151). Catalysed by sulfur-oxidizing protein SoxY: FIU66_13500.
* 2-Oxoadipate <=> Glutaryl-CoA. 2-Oxoadipate + CoA + NAD+ <=> Glutaryl-CoA + CO2 + NADH + H+ (R01933, EC 1.2.1.-). Catalysed by dihydrolipoyl dehydrogenase: lpdA, FIU66_07495; 2-oxoglutarate dehydrogenase E2 component (dihydrolipoamide succinyltransferase): odhB, FIU66_17415.
* Malonyl-[acyl-carrier protein] + Hexadecanoyl-[acp] <=> 3-Oxostearoyl-[acp]. Hexadecanoyl-[acp] + Malonyl-[acyl-carrier protein] <=> 3-Oxostearoyl-[acp] + Acyl-carrier protein + CO2 (R07762, EC 2.3.1.179, 2.3.1.41). Catalysed by 3-oxoacyl-[acyl-carrier-protein] synthase I: fabB; 3-oxoacyl-[acyl-carrier-protein] synthase II: fabF.
* 3-Oxostearoyl-[acp] <=> (3R)-3-Hydroxyoctadecanoyl-[acyl-carrier protein]. 3-Oxostearoyl-[acp] + NADPH + H+ <=> (3R)-3-Hydroxyoctadecanoyl-[acyl-carrier protein] + NADP+ (R07763, EC 1.1.1.100). Catalysed by 3-oxoacyl-[acyl-carrier protein] reductase: fabG, FIU66_13390, FIU66_15840.
* (3R)-3-Hydroxyoctadecanoyl-[acyl-carrier protein] <=> (2E)-Octadecenoyl-[acp]. (3R)-3-Hydroxyoctadecanoyl-[acyl-carrier protein] <=> (2E)-Octadecenoyl-[acp] + H2O (R07764, EC 2.3.1.-, 4.2.1.-). Catalysed by 3-hydroxyacyl-[acyl-carrier-protein] dehydratase: fabZ.
